# Metabolic pathways - Sulfurimonas denitrificans (part 3 of 5)
KEGG pathway tdn01100
Organism: Sulfurimonas denitrificans (Prokaryotes > Bacteria > Campylobacterota > Sulfurimonas)
Genes are placed on KEGG's reference pathway by orthology. The organism may not use every step.

[Tetrahydrofolate biosynthesis, GTP => THF (module M00126, partly present)]
(9) From the product of step 7: 6-(Hydroxymethyl)-7,8-dihydropterin <=> Dihydropteroate. 6-(Hydroxymethyl)-7,8-dihydropterin + 4-Aminobenzoate <=> Dihydropteroate + H2O (R03066, EC 2.5.1.15). Catalysed by dihydropteroate synthase: Suden_1647.
(10) From the product of step 8: 6-Hydroxymethyl-7,8-dihydropterin diphosphate <=> Dihydropteroate. 6-Hydroxymethyl-7,8-dihydropterin diphosphate + 4-Aminobenzoate <=> Diphosphate + Dihydropteroate (R03067, EC 2.5.1.15). Catalysed by dihydropteroate synthase: Suden_1647.
(11) Dihydropteroate <=> Dihydrofolate. ATP + Dihydropteroate + L-Glutamate <=> ADP + Orthophosphate + Dihydrofolate (R02237, EC 6.3.2.12, 6.3.2.17). Catalysed by dihydrofolate synthase / folylpolyglutamate synthase: Suden_1569.
(12) Dihydrofolate <=> Tetrahydrofolate. Reaction R00936 or R00939. No gene is listed for this step.

[KDO2-lipid A biosynthesis, Raetz pathway, LpxL-LpxM type (module M00060, partly present)]
(1) UDP-N-acetyl-alpha-D-glucosamine <=> UDP-3-O-(3-hydroxytetradecanoyl)-N-acetylglucosamine. (3R)-3-Hydroxytetradecanoyl-[acyl-carrier protein] + UDP-N-acetyl-alpha-D-glucosamine <=> Acyl-carrier protein + UDP-3-O-(3-hydroxytetradecanoyl)-N-acetylglucosamine (R04567, EC 2.3.1.129). Catalysed by UDP-N-acetylglucosamine acyltransferase: Suden_1463.
(2) UDP-3-O-(3-hydroxytetradecanoyl)-N-acetylglucosamine <=> UDP-3-O-(3-hydroxytetradecanoyl)-D-glucosamine. UDP-3-O-(3-hydroxytetradecanoyl)-N-acetylglucosamine + H2O <=> UDP-3-O-(3-hydroxytetradecanoyl)-D-glucosamine + Acetate (R04587, EC 3.5.1.108). Catalysed by UDP-3-O-[3-hydroxymyristoyl] N-acetylglucosamine deacetylase: Suden_0672.
(3) UDP-3-O-(3-hydroxytetradecanoyl)-D-glucosamine <=> UDP-2,3-bis(3-hydroxytetradecanoyl)glucosamine. UDP-3-O-(3-hydroxytetradecanoyl)-D-glucosamine + (3R)-3-Hydroxytetradecanoyl-[acyl-carrier protein] <=> UDP-2,3-bis(3-hydroxytetradecanoyl)glucosamine + Acyl-carrier protein (R04550, EC 2.3.1.191). Catalysed by UDP-3-O-[3-hydroxymyristoyl] glucosamine N-acyltransferase: Suden_1138, Suden_1139.
(4) UDP-2,3-bis(3-hydroxytetradecanoyl)glucosamine <=> Lipid X. UDP-2,3-bis(3-hydroxytetradecanoyl)glucosamine + H2O <=> UMP + Lipid X (R04549, EC 3.6.1.54). Catalysed by UDP-2,3-diacylglucosamine hydrolase: Suden_1532.
(5) UDP-2,3-bis(3-hydroxytetradecanoyl)glucosamine + Lipid X <=> Lipid A disaccharide. UDP-2,3-bis(3-hydroxytetradecanoyl)glucosamine + Lipid X <=> UDP + Lipid A disaccharide (R04606, EC 2.4.1.182). Catalysed by lipid-A-disaccharide synthase: Suden_0903.
(6) Lipid A disaccharide <=> 2,3,2'3'-Tetrakis(3-hydroxytetradecanoyl)-D-glucosaminyl-1,6-beta-D-glucosamine 1,4'-bisphosphate. ATP + Lipid A disaccharide <=> ADP + 2,3,2'3'-Tetrakis(3-hydroxytetradecanoyl)-D-glucosaminyl-1,6-beta-D-glucosamine 1,4'-bisphosphate (R04657, EC 2.7.1.130). Catalysed by tetraacyldisaccharide 4'-kinase: Suden_0853.
(7) 2,3,2'3'-Tetrakis(3-hydroxytetradecanoyl)-D-glucosaminyl-1,6-beta-D-glucosamine 1,4'-bisphosphate <=> 3-Deoxy-D-manno-octulosonyl-lipid IV(A). 2,3,2'3'-Tetrakis(3-hydroxytetradecanoyl)-D-glucosaminyl-1,6-beta-D-glucosamine 1,4'-bisphosphate + CMP-3-deoxy-D-manno-octulosonate <=> 3-Deoxy-D-manno-octulosonyl-lipid IV(A) + CMP (R04658, EC 2.4.99.12). Catalysed by 3-deoxy-D-manno-octulosonic-acid transferase: Suden_0446.
(8) 3-Deoxy-D-manno-octulosonyl-lipid IV(A) <=> KDO2-lipid IVA. 3-Deoxy-D-manno-octulosonyl-lipid IV(A) + CMP-3-deoxy-D-manno-octulosonate <=> KDO2-lipid IVA + CMP (R05074, EC 2.4.99.13). Catalysed by 3-deoxy-D-manno-octulosonic-acid transferase: Suden_0446.
(9) KDO2-lipid IVA <=> Lauroyl-KDO2-lipid IV(A). Dodecanoyl-[acyl-carrier protein] + KDO2-lipid IVA <=> Lauroyl-KDO2-lipid IV(A) + Acyl-carrier protein (R05146, EC 2.3.1.241). Catalysed by Kdo2-lipid IVA lauroyltransferase/acyltransferase: Suden_1676.
(10) Lauroyl-KDO2-lipid IV(A) <=> KDO2-lipid A. Reaction R05075. No gene is listed for this step.

[Methionine biosynthesis, aspartate => homoserine => methionine (module M00017, partly present)]
(1) L-Aspartate <=> 4-Phospho-L-aspartate. Reaction R00480 (Suden_1650), as in step 1 of module M00016.
(2) 4-Phospho-L-aspartate <=> L-Aspartate 4-semialdehyde. Reaction R02291 (Suden_0636), as in step 2 of module M00016.
(3) L-Aspartate 4-semialdehyde <=> L-Homoserine. Reaction R01773 (Suden_1904), as in step 3 of module M00018. Alternatively: Reaction R01775 (Suden_1904), as in step 3 of module M00018.
(4) L-Homoserine <=> O-Succinyl-L-homoserine. Succinyl-CoA + L-Homoserine <=> CoA + O-Succinyl-L-homoserine (R01777, EC 2.3.1.46). Catalysed by homoserine O-acetyltransferase/O-succinyltransferase: Suden_0764.
(5) O-Succinyl-L-homoserine <=> L-Cystathionine. Reaction R03260. No gene is listed for this step.
(6) From the product of step 3: L-Homoserine <=> O-Phospho-L-homoserine. Reaction R01771 (Suden_0674), as in step 4 of module M00018.
(7) O-Phospho-L-homoserine <=> L-Cystathionine. Reaction R13363. No gene is listed for this step.
(8) L-Cystathionine <=> L-Homocysteine. L-Cystathionine + H2O <=> L-Homocysteine + Ammonia + Pyruvate (R01286, EC 4.4.1.13). Catalysed by cysteine-S-conjugate beta-lyase: Suden_0481.
(9) L-Homocysteine <=> L-Methionine. 5-Methyltetrahydrofolate + L-Homocysteine <=> Tetrahydrofolate + L-Methionine (R00946, EC 2.1.1.13). Catalysed by 5-methyltetrahydrofolate--homocysteine methyltransferase: Suden_2031. Alternatively: 5-Methyltetrahydropteroyltri-L-glutamate + L-Homocysteine <=> Tetrahydropteroyltri-L-glutamate + L-Methionine (R04405, EC 2.1.1.14). Catalysed by 5-methyltetrahydropteroyltriglutamate--homocysteine methyltransferase: Suden_0899.

[Pimeloyl-ACP biosynthesis, BioC-BioH pathway, malonyl-ACP => pimeloyl-ACP (module M00572, partly present)]
(1) Malonyl-[acyl-carrier protein] <=> Malonyl-[acp] methyl ester. S-Adenosyl-L-methionine + Malonyl-[acyl-carrier protein] <=> S-Adenosyl-L-homocysteine + Malonyl-[acp] methyl ester (R09543, EC 2.1.1.197). Catalysed by malonyl-CoA O-methyltransferase: Suden_2062.
(2) Malonyl-[acp] methyl ester <=> 3-Ketoglutaryl-[acp] methyl ester. Malonyl-[acp] methyl ester + Malonyl-[acyl-carrier protein] <=> 3-Ketoglutaryl-[acp] methyl ester + CO2 + Acyl-carrier protein (R10115, EC 2.3.1.179). Catalysed by 3-oxoacyl-[acyl-carrier-protein] synthase II: Suden_1609.
(3) 3-Ketoglutaryl-[acp] methyl ester <=> 3-Hydroxyglutaryl-[acp] methyl ester. 3-Ketoglutaryl-[acp] methyl ester + NADPH + H+ <=> 3-Hydroxyglutaryl-[acp] methyl ester + NADP+ (R10116, EC 1.1.1.100). Catalysed by 3-oxoacyl-[acyl-carrier protein] reductase: Suden_1613.
(4) 3-Hydroxyglutaryl-[acp] methyl ester <=> Enoylglutaryl-[acp] methyl ester. 3-Hydroxyglutaryl-[acp] methyl ester <=> Enoylglutaryl-[acp] methyl ester + H2O (R10117, EC 4.2.1.59). Catalysed by 3-hydroxyacyl-[acyl-carrier-protein] dehydratase: Suden_1462.
(5) Enoylglutaryl-[acp] methyl ester <=> Glutaryl-[acp] methyl ester. Enoylglutaryl-[acp] methyl ester + NADPH + H+ <=> Glutaryl-[acp] methyl ester + NADP+ (R10118, EC 1.3.1.10). Catalysed by enoyl-[acyl-carrier protein] reductase I: Suden_1751.
(6) Glutaryl-[acp] methyl ester <=> 3-Ketopimeloyl-[acp] methyl ester. Glutaryl-[acp] methyl ester + Malonyl-[acyl-carrier protein] <=> 3-Ketopimeloyl-[acp] methyl ester + CO2 + Acyl-carrier protein (R10119, EC 2.3.1.179). Catalysed by 3-oxoacyl-[acyl-carrier-protein] synthase II: Suden_1609.
(7) 3-Ketopimeloyl-[acp] methyl ester <=> 3-Hydroxypimeloyl-[acp] methyl ester. 3-Ketopimeloyl-[acp] methyl ester + NADPH + H+ <=> 3-Hydroxypimeloyl-[acp] methyl ester + NADP+ (R10120, EC 1.1.1.100). Catalysed by 3-oxoacyl-[acyl-carrier protein] reductase: Suden_1613.
(8) 3-Hydroxypimeloyl-[acp] methyl ester <=> Enoylpimeloyl-[acp] methyl ester. 3-Hydroxypimeloyl-[acp] methyl ester <=> Enoylpimeloyl-[acp] methyl ester + H2O (R10121, EC 4.2.1.59). Catalysed by 3-hydroxyacyl-[acyl-carrier-protein] dehydratase: Suden_1462.
(9) Enoylpimeloyl-[acp] methyl ester <=> Pimeloyl-[acyl-carrier protein] methyl ester. Enoylpimeloyl-[acp] methyl ester + NADPH + H+ <=> Pimeloyl-[acyl-carrier protein] methyl ester + NADP+ (R10122, EC 1.3.1.10). Catalysed by enoyl-[acyl-carrier protein] reductase I: Suden_1751.
(10) Pimeloyl-[acyl-carrier protein] methyl ester <=> Pimeloyl-[acyl-carrier protein]. Reaction R09725. No gene is listed for this step.

[Riboflavin biosynthesis, plants and bacteria, GTP => riboflavin/FMN/FAD (module M00125, partly present)]
(1) GTP <=> 2,5-Diamino-6-(5-phospho-D-ribosylamino)pyrimidin-4(3H)-one. GTP + 4 H2O <=> Formate + 2,5-Diamino-6-(5-phospho-D-ribosylamino)pyrimidin-4(3H)-one + 2 Orthophosphate (R00425, EC 3.5.4.25). Catalysed by GTP cyclohydrolase II: Suden_0384; 3,4-dihydroxy 2-butanone 4-phosphate synthase / GTP cyclohydrolase II: Suden_1189.
(2) 2,5-Diamino-6-(5-phospho-D-ribosylamino)pyrimidin-4(3H)-one <=> 5-Amino-6-(5'-phosphoribosylamino)uracil. 2,5-Diamino-6-(5-phospho-D-ribosylamino)pyrimidin-4(3H)-one + H2O <=> 5-Amino-6-(5'-phosphoribosylamino)uracil + Ammonia (R03459, EC 3.5.4.26). Catalysed by diaminohydroxyphosphoribosylaminopyrimidine deaminase / 5-amino-6-(5-phosphoribosylamino)uracil reductase: Suden_0679.
(3) 5-Amino-6-(5'-phosphoribosylamino)uracil <=> 5-Amino-6-(5'-phospho-D-ribitylamino)uracil. 5-Amino-6-(5'-phospho-D-ribitylamino)uracil + NADP+ <=> 5-Amino-6-(5'-phosphoribosylamino)uracil + NADPH + H+ (R03458, EC 1.1.1.193). Catalysed by diaminohydroxyphosphoribosylaminopyrimidine deaminase / 5-amino-6-(5-phosphoribosylamino)uracil reductase: Suden_0679.
(4) 5-Amino-6-(5'-phospho-D-ribitylamino)uracil <=> 5-Amino-6-(1-D-ribitylamino)uracil. Reaction R07280. No gene is listed for this step.
(5) New starting compound: D-Ribulose 5-phosphate <=> L-3,4-Dihydroxybutan-2-one 4-phosphate. D-Ribulose 5-phosphate <=> L-3,4-Dihydroxybutan-2-one 4-phosphate + Formate (R07281, EC 4.1.99.12). Catalysed by 3,4-dihydroxy 2-butanone 4-phosphate synthase / GTP cyclohydrolase II: Suden_1189.
(6) 5-Amino-6-(1-D-ribitylamino)uracil + L-3,4-Dihydroxybutan-2-one 4-phosphate <=> 6,7-Dimethyl-8-(D-ribityl)lumazine. 5-Amino-6-(1-D-ribitylamino)uracil + L-3,4-Dihydroxybutan-2-one 4-phosphate <=> 6,7-Dimethyl-8-(D-ribityl)lumazine + 2 H2O + Orthophosphate (R04457, EC 2.5.1.78). Catalysed by 6,7-dimethyl-8-ribityllumazine synthase: Suden_0402.
(7) 6,7-Dimethyl-8-(D-ribityl)lumazine <=> Riboflavin. 2 6,7-Dimethyl-8-(D-ribityl)lumazine <=> Riboflavin + 5-Amino-6-(1-D-ribitylamino)uracil (R00066, EC 2.5.1.9). Catalysed by riboflavin synthase: Suden_1930.
(8) Riboflavin <=> FMN. ATP + Riboflavin <=> ADP + FMN (R00549, EC 2.7.1.26). Catalysed by riboflavin kinase / FMN adenylyltransferase: Suden_1341.
(9) FMN <=> FAD. ATP + FMN <=> Diphosphate + FAD (R00161, EC 2.7.7.2). Catalysed by riboflavin kinase / FMN adenylyltransferase: Suden_1341.

[Glycolysis (Embden-Meyerhof pathway), glucose => pyruvate (module M00001, partly present)]
(1) alpha-D-Glucose <=> alpha-D-Glucose 6-phosphate. Reaction R01786 or R02189 or R09085. No gene is listed for this step.
(2) alpha-D-Glucose 6-phosphate <=> D-Fructose 6-phosphate (R13199, EC 5.3.1.9). Catalysed by glucose-6-phosphate isomerase: Suden_1472.
(3) D-Fructose 6-phosphate <=> D-Fructose 1,6-bisphosphate. ATP + D-Fructose 6-phosphate <=> ADP + D-Fructose 1,6-bisphosphate (R00756, EC 2.7.1.11). Catalysed by 6-phosphofructokinase 1: Suden_0549.
(4) D-Fructose 1,6-bisphosphate <=> Glycerone phosphate + D-Glyceraldehyde 3-phosphate. Reaction R01068 (Suden_0509), as in step 7 of module M00003.
(5) Glycerone phosphate <=> D-Glyceraldehyde 3-phosphate. Reaction R01015 (Suden_1752), as in step 6 of module M00003.
(6) D-Glyceraldehyde 3-phosphate <=> 3-Phospho-D-glyceroyl phosphate. Reaction R01061 (Suden_1754), as in step 5 of module M00003.
(7) 3-Phospho-D-glyceroyl phosphate <=> 3-Phospho-D-glycerate. Reaction R01512 (Suden_1753), as in step 4 of module M00003.
(8) 3-Phospho-D-glycerate <=> 2-Phospho-D-glycerate. Reaction R01518 (Suden_1614), as in step 3 of module M00003.
(9) 2-Phospho-D-glycerate <=> Phosphoenolpyruvate. Reaction R00658 (Suden_2001), as in step 2 of module M00003.
(10) Phosphoenolpyruvate <=> Pyruvate. Reaction R00200. No gene is listed for this step.

[C5 isoprenoid biosynthesis, non-mevalonate pathway (module M00096, partly present)]
(1) D-Glyceraldehyde 3-phosphate + Pyruvate <=> 1-Deoxy-D-xylulose 5-phosphate. Pyruvate + D-Glyceraldehyde 3-phosphate <=> 1-Deoxy-D-xylulose 5-phosphate + CO2 (R05636, EC 2.2.1.7). Catalysed by 1-deoxy-D-xylulose-5-phosphate synthase: Suden_0475.
(2) 1-Deoxy-D-xylulose 5-phosphate <=> 2-C-Methyl-D-erythritol 4-phosphate. 2-C-Methyl-D-erythritol 4-phosphate + NADP+ <=> 1-Deoxy-D-xylulose 5-phosphate + NADPH + H+ (R05688, EC 1.1.1.267). Catalysed by 1-deoxy-D-xylulose-5-phosphate reductoisomerase: Suden_0126.
(3) 2-C-Methyl-D-erythritol 4-phosphate <=> 4-(Cytidine 5'-diphospho)-2-C-methyl-D-erythritol. 2-C-Methyl-D-erythritol 4-phosphate + CTP <=> 4-(Cytidine 5'-diphospho)-2-C-methyl-D-erythritol + Diphosphate (R05633, EC 2.7.7.60). Catalysed by 2-C-methyl-D-erythritol 4-phosphate cytidylyltransferase / 2-C-methyl-D-erythritol 2,4-cyclodiphosphate synthase: Suden_1487.
(4) 4-(Cytidine 5'-diphospho)-2-C-methyl-D-erythritol <=> 2-Phospho-4-(cytidine 5'-diphospho)-2-C-methyl-D-erythritol. 4-(Cytidine 5'-diphospho)-2-C-methyl-D-erythritol + ATP <=> 2-Phospho-4-(cytidine 5'-diphospho)-2-C-methyl-D-erythritol + ADP (R05634, EC 2.7.1.148). Catalysed by 4-diphosphocytidyl-2-C-methyl-D-erythritol kinase: Suden_0440.
(5) 2-Phospho-4-(cytidine 5'-diphospho)-2-C-methyl-D-erythritol <=> 2-C-Methyl-D-erythritol 2,4-cyclodiphosphate. 2-Phospho-4-(cytidine 5'-diphospho)-2-C-methyl-D-erythritol <=> 2-C-Methyl-D-erythritol 2,4-cyclodiphosphate + CMP (R05637, EC 4.6.1.12). Catalysed by 2-C-methyl-D-erythritol 4-phosphate cytidylyltransferase / 2-C-methyl-D-erythritol 2,4-cyclodiphosphate synthase: Suden_1487.
(6) 2-C-Methyl-D-erythritol 2,4-cyclodiphosphate <=> 1-Hydroxy-2-methyl-2-butenyl 4-diphosphate. 2-C-Methyl-D-erythritol 2,4-cyclodiphosphate + 2 Reduced ferredoxin <=> 1-Hydroxy-2-methyl-2-butenyl 4-diphosphate + H2O + 2 Oxidized ferredoxin (R08689, EC 1.17.7.1). Catalysed by (E)-4-hydroxy-3-methylbut-2-enyl-diphosphate synthase: Suden_0376. Alternatively: 1-Hydroxy-2-methyl-2-butenyl 4-diphosphate + H2O + Oxidized flavodoxin <=> 2-C-Methyl-D-erythritol 2,4-cyclodiphosphate + Reduced flavodoxin (R10859, EC 1.17.7.3). Catalysed by (E)-4-hydroxy-3-methylbut-2-enyl-diphosphate synthase: Suden_0376.
(7) 1-Hydroxy-2-methyl-2-butenyl 4-diphosphate <=> Isopentenyl diphosphate. 1-Hydroxy-2-methyl-2-butenyl 4-diphosphate + 2 Reduced ferredoxin + 2 H+ <=> Isopentenyl diphosphate + 2 Oxidized ferredoxin + H2O (R05884, EC 1.17.7.4). Catalysed by 4-hydroxy-3-methylbut-2-en-1-yl diphosphate reductase: Suden_0872.
(8) Isopentenyl diphosphate <=> Dimethylallyl diphosphate. Reaction R01123. No gene is listed for this step.

[Siroheme biosynthesis, glutamyl-tRNA => siroheme (module M00846, partly present)]
(1) L-Glutamyl-tRNA(Glu) <=> (S)-4-Amino-5-oxopentanoate. Reaction R04109 (Suden_0859), as in step 2 of module M00121.
(2) (S)-4-Amino-5-oxopentanoate <=> 5-Aminolevulinate. Reaction R02272 (Suden_0601, Suden_1109), as in step 3 of module M00121.
(3) 5-Aminolevulinate <=> Porphobilinogen. Reaction R00036 (Suden_0385), as in step 4 of module M00121.
(4) Porphobilinogen <=> Hydroxymethylbilane. Reaction R00084 (Suden_0863), as in step 5 of module M00121.
(5) Hydroxymethylbilane <=> Uroporphyrinogen III. Reaction R03165 (Suden_0423, Suden_1228), as in step 6 of module M00121.
(6) Uroporphyrinogen III <=> Precorrin 2. 2 S-Adenosyl-L-methionine + Uroporphyrinogen III <=> 2 S-Adenosyl-L-homocysteine + Precorrin 2 (R03194, EC 2.1.1.107). Catalysed by uroporphyrin-III C-methyltransferase: Suden_1989.
(7) Precorrin 2 <=> Sirohydrochlorin. Precorrin 2 + NAD+ <=> Sirohydrochlorin + NADH + H+ (R03947, EC 1.3.1.76). Catalysed by precorrin-2 dehydrogenase: Suden_1977.
(8) Sirohydrochlorin <=> Siroheme. Reaction R02864. No gene is listed for this step.

[De novo pyrimidine biosynthesis, glutamine (+ PRPP) => UMP (module M00051, partly present)]
(1) L-Glutamine <=> Carbamoyl phosphate. 2 ATP + L-Glutamine + HCO3- + H2O <=> 2 ADP + Orthophosphate + L-Glutamate + Carbamoyl phosphate (R00575, EC 6.3.5.5). Catalysed by carbamoyl-phosphate synthase large subunit: Suden_1467; carbamoyl-phosphate synthase small subunit: Suden_0080.
(2) Carbamoyl phosphate <=> N-Carbamoyl-L-aspartate. Carbamoyl phosphate + L-Aspartate <=> Orthophosphate + N-Carbamoyl-L-aspartate (R01397, EC 2.1.3.2). Catalysed by aspartate carbamoyltransferase catalytic subunit: Suden_0461.
(3) N-Carbamoyl-L-aspartate <=> (S)-Dihydroorotate. (S)-Dihydroorotate + H2O <=> N-Carbamoyl-L-aspartate (R01993, EC 3.5.2.3). Catalysed by dihydroorotase: Suden_0624, Suden_0905.
(4) (S)-Dihydroorotate <=> Orotate. (S)-Dihydroorotate + Quinone <=> Orotate + Hydroquinone (R01868, EC 1.3.5.2). Catalysed by dihydroorotate dehydrogenase: Suden_1224.
(5) Orotate + 5-Phospho-alpha-D-ribose 1-diphosphate <=> Orotidine 5'-phosphate. Orotidine 5'-phosphate + Diphosphate <=> Orotate + 5-Phospho-alpha-D-ribose 1-diphosphate (R01870, EC 2.4.2.10). Catalysed by orotate phosphoribosyltransferase: Suden_2068.
(6) Orotidine 5'-phosphate <=> UMP. Orotidine 5'-phosphate <=> UMP + CO2 (R00965, EC 4.1.1.23). Catalysed by orotidine-5'-phosphate decarboxylase: Suden_1447.

[Pyrimidine deoxyribonucleotide biosynthesis, UDP => dTTP (module M00938, partly present)]
(1) UDP <=> dUDP. Reaction R02018 (Suden_2096, Suden_0013), as in step 7 of module M00053.
(2) dUDP <=> dUTP. Reaction R02331 (Suden_1775), as in step 8 of module M00053.
(3) dUTP <=> dUMP. Reaction R02100. No gene is listed for this step.
(4) dUMP <=> dTMP. 5,10-Methylenetetrahydrofolate + dUMP + NADPH + H+ <=> Tetrahydrofolate + dTMP + NADP+ (R06613, EC 2.1.1.148). Catalysed by thymidylate synthase (FAD): Suden_0017.
(5) dTMP <=> dTDP. ATP + dTMP <=> ADP + dTDP (R02094, EC 2.7.4.9). Catalysed by dTMP kinase: Suden_1126.
(6) dTDP <=> dTTP. ATP + dTDP <=> ADP + dTTP (R02093, EC 2.7.4.6). Catalysed by nucleoside-diphosphate kinase: Suden_1775.

[Pantothenate biosynthesis, valine/L-aspartate => pantothenate (module M00119, partly present)]
(1) L-Valine <=> 3-Methyl-2-oxobutanoic acid. Reaction R01214 (Suden_1877), as in step 5 of module M00019.
(2) 3-Methyl-2-oxobutanoic acid <=> 2-Dehydropantoate. 5,10-Methylenetetrahydrofolate + 3-Methyl-2-oxobutanoic acid + H2O <=> Tetrahydrofolate + 2-Dehydropantoate (R01226, EC 2.1.2.11). Catalysed by 3-methyl-2-oxobutanoate hydroxymethyltransferase: Suden_1679.
(3) 2-Dehydropantoate <=> (R)-Pantoate. Reaction R02472. No gene is listed for this step.
(4) New starting compound: L-Aspartate <=> beta-Alanine. L-Aspartate <=> beta-Alanine + CO2 (R00489, EC 4.1.1.11). Catalysed by aspartate 1-decarboxylase: Suden_0334.
(5) (R)-Pantoate + beta-Alanine <=> Pantothenate. ATP + (R)-Pantoate + beta-Alanine <=> AMP + Diphosphate + Pantothenate (R02473, EC 6.3.2.1). Catalysed by pantoate--beta-alanine ligase: Suden_0361.

[Fatty acid biosynthesis, initiation (module M00082, partly present)]
(1) Acetyl-CoA <=> Malonyl-CoA. ATP + Acetyl-CoA + HCO3- <=> ADP + Orthophosphate + Malonyl-CoA (R00742, EC 6.4.1.2). Catalysed by acetyl-CoA carboxylase carboxyl transferase subunit alpha: Suden_1608; acetyl-CoA carboxylase carboxyl transferase subunit beta: Suden_1174.
(2) Malonyl-CoA <=> Malonyl-[acyl-carrier protein]. Malonyl-CoA + Acyl-carrier protein <=> CoA + Malonyl-[acyl-carrier protein] (R01626, EC 2.3.1.39). Catalysed by [acyl-carrier-protein] S-malonyltransferase: Suden_1393.
(3) From the substrate of step 1: Acetyl-CoA <=> Acetyl-[acyl-carrier protein]. Reaction R01624. No gene is listed for this step.
(4) Acetyl-[acyl-carrier protein] + Malonyl-[acyl-carrier protein] <=> Acetoacetyl-[acp]. Reaction R04355 (Suden_1609), as in step 1 of module M00083.
- Alternative to steps 3-4: Acetyl-CoA + Malonyl-[acyl-carrier protein] <=> Acetoacetyl-[acp]. Acetyl-CoA + Malonyl-[acyl-carrier protein] <=> Acetoacetyl-[acp] + CoA + CO2 (R10707, EC 2.3.1.180). Catalysed by 3-oxoacyl-[acyl-carrier-protein] synthase III: Suden_1771.

[Adenine ribonucleotide degradation, AMP => Urate (module M00958, partly present)]
(1) AMP <=> IMP. Reaction R00181. No gene is listed for this step.
(2) IMP <=> Inosine. IMP + H2O <=> Inosine + Orthophosphate (R01126, EC 3.1.3.5). Catalysed by 5'/3'-nucleotidase: Suden_1536.
(3) From the substrate of step 1: AMP <=> Adenosine. AMP + H2O <=> Adenosine + Orthophosphate (R00183, EC 3.1.3.5). Catalysed by 5'/3'-nucleotidase: Suden_1536.
(4) Adenosine <=> Inosine. Adenosine + H2O <=> Inosine + Ammonia (R01560, EC 3.5.4.4). Catalysed by purine-nucleoside/S-methyl-5'-thioadenosine phosphorylase / adenosine deaminase: Suden_0476.
(5) Inosine <=> Hypoxanthine. Inosine + Orthophosphate <=> Hypoxanthine + alpha-D-Ribose 1-phosphate (R01863, EC 2.4.2.1). Catalysed by purine-nucleoside/S-methyl-5'-thioadenosine phosphorylase / adenosine deaminase: Suden_0476; purine/pyrimidine-nucleoside phosphorylase: Suden_2102.
(6) Hypoxanthine <=> Xanthine. Reaction R01768 or R01769. No gene is listed for this step.
(7) Xanthine <=> Urate. Reaction R02103 or R02107. No gene is listed for this step.

[GDP-D-Rha4N biosynthesis, Fru-6P => GDP-D-Rha4N (module M01006, partly present)]
(1) D-Fructose 6-phosphate <=> D-Mannose 6-phosphate. Reaction R00772. No gene is listed for this step.
(2) D-Mannose 6-phosphate <=> D-Mannose 1-phosphate (R01818, EC 5.4.2.8). Catalysed by phosphomannomutase / phosphoglucomutase: Suden_0623.
(3) D-Mannose 1-phosphate <=> GDP-mannose. GTP + D-Mannose 1-phosphate <=> Diphosphate + GDP-mannose (R00885, EC 2.7.7.13). Catalysed by mannose-1-phosphate guanylyltransferase: Suden_0175; mannose-1-phosphate guanylyltransferase: Suden_1734.
(4) GDP-mannose <=> GDP-4-dehydro-6-deoxy-D-mannose. Reaction R00888 (Suden_1704), as in step 1 of module M01019.
(5) GDP-4-dehydro-6-deoxy-D-mannose <=> GDP-4-amino-4,6-dideoxy-alpha-D-mannose. GDP-4-amino-4,6-dideoxy-alpha-D-mannose + 2-Oxoglutarate <=> GDP-4-dehydro-6-deoxy-D-mannose + L-Glutamate (R10460, EC 2.6.1.102). Catalysed by perosamine synthetase: Suden_0190, Suden_0593, Suden_0852.

[Tyrosine biosynthesis, chorismate => HPP => tyrosine (module M00025, partly present)]
(1) Chorismate <=> Prephenate (R01715, EC 5.4.99.5). Catalysed by chorismate mutase / prephenate dehydratase: Suden_0470.
(2) Prephenate <=> 3-(4-Hydroxyphenyl)pyruvate. Prephenate + NAD+ <=> 3-(4-Hydroxyphenyl)pyruvate + CO2 + NADH + H+ (R01728, EC 1.3.1.12). Catalysed by prephenate dehydrogenase: Suden_0659.
(3) 3-(4-Hydroxyphenyl)pyruvate <=> L-Tyrosine. L-Tyrosine + 2-Oxoglutarate <=> 3-(4-Hydroxyphenyl)pyruvate + L-Glutamate (R00734, EC 2.6.1.1, 2.6.1.9). Catalysed by aspartate aminotransferase: Suden_1134; histidinol-phosphate aminotransferase: Suden_0471.

[C1-unit interconversion, prokaryotes (module M00140, partly present)]
(1) Tetrahydrofolate <=> 5,10-Methylenetetrahydrofolate. 5,10-Methylenetetrahydrofolate + Glycine + H2O <=> Tetrahydrofolate + L-Serine (R00945, EC 2.1.2.1). Catalysed by glycine hydroxymethyltransferase: Suden_1274, Suden_1947.
(2) 5,10-Methylenetetrahydrofolate <=> 5,10-Methenyltetrahydrofolate. 5,10-Methylenetetrahydrofolate + NADP+ <=> 5,10-Methenyltetrahydrofolate + NADPH (R01220, EC 1.5.1.5). Catalysed by methylenetetrahydrofolate dehydrogenase (NADP+) / methenyltetrahydrofolate cyclohydrolase: Suden_1113.
(3) 5,10-Methenyltetrahydrofolate <=> 10-Formyltetrahydrofolate. 5,10-Methenyltetrahydrofolate + H2O <=> 10-Formyltetrahydrofolate + H+ (R01655, EC 3.5.4.9). Catalysed by methylenetetrahydrofolate dehydrogenase (NADP+) / methenyltetrahydrofolate cyclohydrolase: Suden_1113.
(4) 10-Formyltetrahydrofolate <=> Tetrahydrofolate. Reaction R00943. No gene is listed for this step.

[Assimilatory sulfate reduction, sulfate => H2S (module M00176, partly present)]
(1) Sulfate <=> Adenylyl sulfate. ATP + Sulfate <=> Diphosphate + Adenylyl sulfate (R00529, EC 2.7.7.4). Catalysed by sulfate adenylyltransferase subunit 1: Suden_0158; sulfate adenylyltransferase subunit 2: Suden_0157; sulfate adenylyltransferase: Suden_1489.
(2) Adenylyl sulfate <=> 3'-Phosphoadenylyl sulfate. Reaction R00509. No gene is listed for this step.
(3) 3'-Phosphoadenylyl sulfate <=> Sulfite. Thioredoxin + 3'-Phosphoadenylyl sulfate <=> Thioredoxin disulfide + Sulfite + Adenosine 3',5'-bisphosphate (R02021, EC 1.8.4.8). Catalysed by phosphoadenosine phosphosulfate reductase: Suden_0156.
(4) Sulfite <=> Hydrogen sulfide. Hydrogen sulfide + 6 Oxidized ferredoxin + 3 H2O <=> Sulfite + 6 Reduced ferredoxin + 6 H+ (R00859, EC 1.8.7.1). Catalysed by sulfite reductase (ferredoxin): Suden_0159.

[Isoleucine biosynthesis, pyruvate => 2-oxobutanoate (module M00535, partly present)]
(1) Pyruvate <=> (R)-2-Methylmalate. Reaction R07399. No gene is listed for this step.
(2) (R)-2-Methylmalate <=> 2-Methylmaleate. (R)-2-Methylmalate <=> 2-Methylmaleate + H2O (R03896, EC 4.2.1.35). Catalysed by 3-isopropylmalate/(R)-2-methylmalate dehydratase large subunit: Suden_2017; 3-isopropylmalate/(R)-2-methylmalate dehydratase small subunit: Suden_1102.
(3) 2-Methylmaleate <=> D-erythro-3-Methylmalate. 2-Methylmaleate + H2O <=> D-erythro-3-Methylmalate (R03898, EC 4.2.1.35). Catalysed by 3-isopropylmalate/(R)-2-methylmalate dehydratase large subunit: Suden_2017; 3-isopropylmalate/(R)-2-methylmalate dehydratase small subunit: Suden_1102.
(4) D-erythro-3-Methylmalate <=> 2-Oxobutanoate. 2-Oxobutanoate + CO2 + NADH + H+ <=> D-erythro-3-Methylmalate + NAD+ (R00994, EC 1.1.1.85). Catalysed by 3-isopropylmalate dehydrogenase: Suden_1101.

[Guanine ribonucleotide degradation, GMP => Urate (module M00959, partly present)]
(1) GMP <=> Guanosine. GMP + H2O <=> Guanosine + Orthophosphate (R01227, EC 3.1.3.5). Catalysed by 5'/3'-nucleotidase: Suden_1536.
(2) Guanosine <=> Guanine. Guanosine + Orthophosphate <=> Guanine + alpha-D-Ribose 1-phosphate (R02147, EC 2.4.2.1). Catalysed by purine-nucleoside/S-methyl-5'-thioadenosine phosphorylase / adenosine deaminase: Suden_0476; purine/pyrimidine-nucleoside phosphorylase: Suden_2102.
(3) Guanine <=> Xanthine. Guanine + H2O <=> Xanthine + Ammonia (R01676, EC 3.5.4.3). Catalysed by guanine deaminase: Suden_1831.
(4) Xanthine <=> Urate. Reaction R02103 or R02107. No gene is listed for this step.

[Thiamine biosynthesis, archaea, AIR (+ NAD+) => TMP/TPP (module M00896, partly present)]
(1) Glycine + NAD+ <=> ADP-5-ethyl-4-methylthiazole-2-carboxylate. Reaction R12026. No gene is listed for this step.
(2) ADP-5-ethyl-4-methylthiazole-2-carboxylate <=> 2-(2-Carboxy-4-methylthiazol-5-yl)ethyl phosphate. Reaction R10711. No gene is listed for this step.
(3) New starting compound: Aminoimidazole ribotide <=> 4-Amino-2-methyl-5-(phosphooxymethyl)pyrimidine. Aminoimidazole ribotide + S-Adenosyl-L-methionine <=> 4-Amino-2-methyl-5-(phosphooxymethyl)pyrimidine + 5'-Deoxyadenosine + L-Methionine + Formate + CO (R03472, EC 4.1.99.17). Catalysed by phosphomethylpyrimidine synthase: Suden_1486.
(4) 4-Amino-2-methyl-5-(phosphooxymethyl)pyrimidine <=> 4-Amino-5-hydroxymethyl-2-methylpyrimidine diphosphate. Reaction R04509. No gene is listed for this step.
(5) 4-Amino-5-hydroxymethyl-2-methylpyrimidine diphosphate + 2-(2-Carboxy-4-methylthiazol-5-yl)ethyl phosphate <=> Thiamin monophosphate. 4-Amino-5-hydroxymethyl-2-methylpyrimidine diphosphate + 2-(2-Carboxy-4-methylthiazol-5-yl)ethyl phosphate <=> Thiamin monophosphate + Diphosphate + CO2 (R10712, EC 2.5.1.3). Catalysed by thiamine-phosphate pyrophosphorylase: Suden_1173, Suden_1238.
(6) Thiamin monophosphate <=> Thiamin diphosphate. ATP + Thiamin monophosphate <=> ADP + Thiamin diphosphate (R00617, EC 2.7.4.16). Catalysed by thiamine-monophosphate kinase: Suden_1031.

[UDP-MurNAc biosynthesis, anhMurNAc => UDP-MurNAc (module M00996, partly present)]
(1) 1,6-Anhydro-N-acetyl-beta-muramate <=> N-Acetylmuramic acid 6-phosphate. ATP + 1,6-Anhydro-N-acetyl-beta-muramate + H2O <=> ADP + N-Acetylmuramic acid 6-phosphate (R12755, EC 2.7.1.170). Catalysed by anhydro-N-acetylmuramic acid kinase: Suden_2071.
(2) N-Acetylmuramic acid 6-phosphate <=> N-Acetylmuramate. Reaction R11785. No gene is listed for this step.
(3) N-Acetylmuramate <=> N-Acetylmuramic acid alpha-1-phosphate. N-Acetylmuramate + ATP <=> N-Acetylmuramic acid alpha-1-phosphate + ADP (R11024, EC 2.7.1.221). Catalysed by N-acetylmuramate 1-kinase: Suden_2072.
(4) N-Acetylmuramic acid alpha-1-phosphate <=> UDP-N-acetylmuramate. N-Acetylmuramic acid alpha-1-phosphate + UTP <=> UDP-N-acetylmuramate + Diphosphate (R11025, EC 2.7.7.99). Catalysed by N-acetyl-alpha-D-muramate 1-phosphate uridylyltransferase: Suden_2073.

[Serine biosynthesis, glycerate-3P => serine (module M00020, partly present)]
(1) 3-Phospho-D-glycerate <=> 3-Phosphonooxypyruvate. 3-Phospho-D-glycerate + NAD+ <=> 3-Phosphonooxypyruvate + NADH + H+ (R01513, EC 1.1.1.95). Catalysed by D-3-phosphoglycerate dehydrogenase / 2-oxoglutarate reductase: Suden_0875.
(2) 3-Phosphonooxypyruvate <=> O-Phospho-L-serine. Reaction R04173. No gene is listed for this step.
(3) O-Phospho-L-serine <=> L-Serine. O-Phospho-L-serine + H2O <=> L-Serine + Orthophosphate (R00582, EC 3.1.3.3). Catalysed by phosphoserine phosphatase: Suden_1665.

[C10-C20 isoprenoid biosynthesis, bacteria (module M00364, partly present)]
(1) Dimethylallyl diphosphate + Isopentenyl diphosphate <=> Geranyl diphosphate. Dimethylallyl diphosphate + Isopentenyl diphosphate <=> Diphosphate + Geranyl diphosphate (R01658, EC 2.5.1.1). Catalysed by farnesyl diphosphate synthase: Suden_0337.
(2) Geranyl diphosphate + Isopentenyl diphosphate <=> trans,trans-Farnesyl diphosphate. Geranyl diphosphate + Isopentenyl diphosphate <=> Diphosphate + trans,trans-Farnesyl diphosphate (R02003, EC 2.5.1.10). Catalysed by farnesyl diphosphate synthase: Suden_0337.
(3) trans,trans-Farnesyl diphosphate + Isopentenyl diphosphate <=> Geranylgeranyl diphosphate. Reaction R02061. No gene is listed for this step.

[Methionine degradation (module M00035, partly present)]
(1) L-Methionine <=> S-Adenosyl-L-methionine. Orthophosphate + Diphosphate + S-Adenosyl-L-methionine <=> ATP + L-Methionine + H2O (R00177, EC 2.5.1.6). Catalysed by S-adenosylmethionine synthetase: Suden_1476, Suden_1777.
(2) S-Adenosyl-L-methionine <=> S-Adenosyl-L-homocysteine. S-Adenosyl-L-methionine + DNA cytosine <=> S-Adenosyl-L-homocysteine + 5-Methylcytosine in DNA (R04858, EC 2.1.1.37). Catalysed by DNA (cytosine-5)-methyltransferase 1: Suden_0121, Suden_1565, Suden_1839, Suden_1855.
(3) S-Adenosyl-L-homocysteine <=> L-Homocysteine. Reaction R00192. No gene is listed for this step.
(4) L-Serine + L-Homocysteine <=> L-Cystathionine. Reaction R01290. No gene is listed for this step.

[Polyamine biosynthesis, arginine => agmatine => putrescine => spermidine (module M00133, partly present)]
(1) L-Arginine <=> Agmatine. L-Arginine <=> Agmatine + CO2 (R00566, EC 4.1.1.19). Catalysed by arginine decarboxylase: Suden_1132.
(2) Agmatine <=> Putrescine. Reaction R01157. No gene is listed for this step.
(3) New starting compound: S-Adenosyl-L-methionine <=> S-Adenosylmethioninamine. Reaction R00178. No gene is listed for this step.
(4) S-Adenosylmethioninamine + Putrescine <=> Spermidine. S-Adenosylmethioninamine + Putrescine <=> 5'-Methylthioadenosine + Spermidine (R01920, EC 2.5.1.16). Catalysed by spermidine synthase: Suden_2048.

[UDP-Glc biosynthesis, Glc => UDP-Glc (module M00549, partly present)]
(1) alpha-D-Glucose <=> alpha-D-Glucose 6-phosphate. Reaction R01786 or R02189. No gene is listed for this step.
